A KEGG organism pathway
Organism: Staphylococcus aureus subsp. aureus 11819-97 (CA-MRSA) (Prokaryotes > Bacteria > Bacilli > Staphylococcus)
The steps and any description are KEGG's general ones. This genome's genes are matched to them by orthology.

[Genes]
- MS7_0797: glycosyl transferase 4 family protein [K02851; EC 2.7.8.33, 2.7.8.35]
- pgaC (MS7_2671): poly-beta-1,6 N-acetyl-D-glucosamine synthase [K11936; EC 2.4.1.-]
- icaD (MS7_2672): intracellular adhesion protein [K21461]
- cysE (MS7_0518): serine O-acetyltransferase [K00640; EC 2.3.1.30]

The pathway described above: Exopolysaccharide biosynthesis - Staphylococcus aureus subsp. aureus 11819-97 (CA-MRSA)
KEGG pathway suz00543
Class: Metabolism > Glycan biosynthesis and metabolism
